One subsystem of SRR22360817_bin.3 (ParkinsonLab/Chicken_microbiome), a genome-scale metabolic model of an organism or community that the file does not name: 5 reactions and 3 genes.
The model file names no subsystems; reactions are grouped by the subsystem or pathway that their identifiers have in BiGG, VMH, KEGG or MetaCyc, so a group may be only a fragment of its pathway.

1. Copper-transporting ATPase, EC 3.6.3.-, 3.6.3.4, 3.A.3.-.-
   H2O [cytosol] + ATP [cytosol] + Cu2+ [cytosol] → Phosphate [cytosol] + H+ [cytosol] + ADP [cytosol] + Cu2+ [extracellular space]
   Genes: k141_211270_4132_5880 or k141_2236_1997_207

2. Zn2+-exporting ATPase, EC 3.6.3.5, 7.2.2.j
   H2O [cytosol] + ATP [cytosol] + Zn2+ [cytosol] → Phosphate [cytosol] + H+ [cytosol] + ADP [cytosol] + Zn2+ [extracellular space]
   Genes: k141_211270_4132_5880 or k141_2236_2363_219

3. zinc (Zn+2) transport out via proton antiport (periplasm)
   Zn2+ [cytosol] + 2 H+ [extracellular space] ⇌ 2 H+ [cytosol] + Zn2+ [extracellular space]

4. potassium irreversible transport via proton symporter, EC 2.A.37.-.-
   H+ [cytosol] + K+ [extracellular space] ⇌ K+ [cytosol] + H+ [extracellular space]

5. Chloride/proton antiport
   H+ [cytosol] + 2 Cl- [extracellular space] ⇌ H+ [extracellular space] + 2 Cl- [cytosol]

Genes: k141_211270_4132_5880, k141_2236_1997_207, k141_2236_2363_219

Subsystem: Inorganic Ion Transport and Metabolism